One subsystem of iCre1355_auto (FarukEfe/McMasterU-iGEM-2025-Modelling), a genome-scale metabolic model of Chlamydomonas reinhardtii: 19 reactions and 15 genes.

1. 10-Formyltetrahydrofolate:L-glutamate ligase (ADP-forming), EC 6.3.2.17
   ATP + 10-Formyltetrahydrofolate + L-Glutamate → ADP + Phosphate + 10-Formyltetrahydrofolyl L-glutamate  (mitochondria)
   Genes: Cre05.g239100.t1.1 or Cre05.g239067.t1.1

2. chorismate:L-glutamine aminotransferase, EC 2.6.1.85
   chorismate + L-Glutamine → 4-Amino-4-deoxychorismate + L-Glutamate  (cytosol)
   Genes: Cre14.g620300.t1.2 and Cre03.g181400.t1.1

3. 4-amino-4-deoxychorismate pyruvate-lyase, EC 4.1.3.38
   4-Amino-4-deoxychorismate → 4-Aminobenzoate + Pyruvate + H+  (cytosol)
   Genes: Cre13.g576400.t1.2

4. 2-Amino-4-hydroxy-6-hydroxymethyl-7,8-dihydropteridine:4-aminobenzoate 2-amino-4-hydroxydihydropteridine-6-methenyltransferase
   2-Amino-4-hydroxy-6-hydroxymethyl-7,8-dihydropteridine + 4-Aminobenzoate → Dihydropteroate + H2O  (cytosol)
   Genes: Cre10.g428550.t1.2

5. 7,8-dihydropteroate:L-glutamate ligase (ADP-forming), EC 6.3.2.12, 6.3.2.17
   ATP + Dihydropteroate + L-Glutamate → ADP + Phosphate + 7,8-Dihydrofolate + H+  (cytosol)
   Genes: Cre03.g176800.t1.1

6. 2-Amino-4-hydroxy-6-hydroxymethyl-7,8-dihydropteridine-diphosphate:4-aminobenzoate 2-amino-4-hydroxydihydropteridine-6-methenyltransferase, EC 2.5.1.15
   2-Amino-7,8-dihydro-4-hydroxy-6-(diphosphooxymethyl)pteridine + 4-Aminobenzoate → Diphosphate + Dihydropteroate + H+  (cytosol)
   Genes: Cre10.g428550.t1.2

7. 10-Formyltetrahydrofolate:L-glutamate ligase (ADP-forming), EC 6.3.2.17
   ATP + 10-Formyltetrahydrofolate + L-Glutamate → ADP + Phosphate + 10-Formyltetrahydrofolyl L-glutamate  (cytosol)
   Genes: Cre03.g176800.t1.1

8. Tetrahydrofolate:L-glutamate gamma-ligase (ADP-forming), EC 6.3.2.17
   ATP + 5,6,7,8-Tetrahydrofolate + L-Glutamate → ADP + Phosphate + Tetrahydrofolyl-[Glu](2)  (cytosol)
   Genes: Cre03.g176800.t1.1

9. gamma-glutamyl hydrolase, EC 3.4.17.11
   Tetrahydrofolyl-[Glu](2) + H2O → L-Glutamate + 5,6,7,8-Tetrahydrofolate + H+  (cytosol)
   Genes: Cre06.g275050.t1.1

10. Dihydrofolate:NAD+ oxidoreductase, EC 1.5.1.3
   Folate + Nicotinamide adenine dinucleotide - reduced + H+ → 7,8-Dihydrofolate + Nicotinamide adenine dinucleotide  (cytosol)
   Genes: Cre17.g715900.t1.2

11. GTP 7,8-8,9-dihydrolase, EC 3.5.4.16
   GTP + H2O → 2-Amino-4-hydroxy-6-(erythro-1,2,3-trihydroxypropyl)dihydropteridinetriphosphate + Formate + 2 H+  (cytosol)
   Genes: Cre09.g393913.t1.1

12. 2-Amino-4-hydroxy-6-(erythro-1,2,3-trihydroxypropyl) dihydropteridine triphosphate phosphohydrolase (alkaline optimum), EC 3.1.3.1
   2-Amino-4-hydroxy-6-(erythro-1,2,3-trihydroxypropyl)dihydropteridinetriphosphate + 3 H2O → 2-Amino-4-hydroxy-6-(D-erythro-1,2,3-trihydroxypropyl)-7,8-dihydropteridine + 3 Phosphate + H+  (cytosol)
   Genes: Cre05.g239850.t1.1 or Cre05.g239850.t2.1 or Cre05.g239850.t3.1

13. 2-Amino-4-hydroxy-6-(D-erythro-1,2,3-trihydroxypropyl)-7,8-dihydropteridine glycolaldehyde-lyase
   2-Amino-4-hydroxy-6-(D-erythro-1,2,3-trihydroxypropyl)-7,8-dihydropteridine ⇌ Glycolaldehyde + 2-Amino-4-hydroxy-6-hydroxymethyl-7,8-dihydropteridine  (cytosol)
   Genes: Cre02.g097450.t1.2

14. ATP:2-amino-4-hydroxy-6-hydroxymethyl-7,8-dihydropteridine 6'-pyrophosphotransferase
   ATP + 2-Amino-4-hydroxy-6-hydroxymethyl-7,8-dihydropteridine → AMP + 2-Amino-7,8-dihydro-4-hydroxy-6-(diphosphooxymethyl)pteridine  (cytosol)
   Genes: Cre09.g393913.t1.1

15. Dihydroneopterin triphosphate pyrophosphatase, EC 3.6.1.67
   2-Amino-4-hydroxy-6-(erythro-1,2,3-trihydroxypropyl)dihydropteridinetriphosphate + H2O → Dihydroneopterin phosphate + Diphosphate  (cytosol)
   Genes: Cre03.g184400.t1.2

16. Dihydroneopterin monophosphate dephosphorylase, EC 3.6.1, 3.6.1.-
   Dihydroneopterin phosphate + H2O → 2-Amino-4-hydroxy-6-(D-erythro-1,2,3-trihydroxypropyl)-7,8-dihydropteridine + Phosphate  (cytosol)
   Genes: Cre03.g184400.t1.2

17. 5,6,7,8-Tetrahydrofolate:NAD+ oxidoreductase, EC 1.5.1.3
   Folate + 2 Nicotinamide adenine dinucleotide - reduced + 2 H+ → 5,6,7,8-Tetrahydrofolate + 2 Nicotinamide adenine dinucleotide  (cytosol)
   Genes: Cre17.g715900.t1.2

18. 5,6,7,8-Tetrahydrofolate:NADP+ oxidoreductase, EC 1.5.1.3
   Folate + 2 Nicotinamide adenine dinucleotide phosphate - reduced + 2 H+ → 5,6,7,8-Tetrahydrofolate + 2 Nicotinamide adenine dinucleotide phosphate  (cytosol)
   Genes: Cre17.g715900.t1.2

19. Tetrahydrofolate:L-glutamate gamma-ligase (ADP-forming)
   ATP + 5,6,7,8-Tetrahydrofolate + L-Glutamate → ADP + Phosphate + Tetrahydrofolyl-[Glu](2)  (mitochondria)
   Genes: Cre05.g239067.t1.1

Subsystem: Folate biosynthesis